One subsystem of AGORA2 Escherichia coli 2845350, a genome-scale metabolic model of Escherichia coli 2845350, version 2.01: 205 reactions and 70 genes (part 2 of 2).

- Glycerol 3-phosphate + H+ + fa1coa,Iso-C14:0 CoA Isotetradecanoyl-CoA => 1-isotetradecanoyl-sn-glycerol 3-phosphate (12-methyl-tridecanoyl, iso-C14) + CoA in the cytosol. isotetradecanoyl-glycerol-3-phosphate O-acyltransferase (EC 2.3.1.15), encoded by (EC2845350_RS23335 or WP_001272796.1) or (EC2845350_RS07195 and EC2845350_RS18375).
- 1-isotetradecanoyl-sn-glycerol 3-phosphate (12-methyl-tridecanoyl, iso-C14) + fa1coa,Iso-C14:0 CoA Isotetradecanoyl-CoA => CoA + H+ + 1,2-diisotetradecanoyl-sn-glycerol 3-phosphate (12-methyl-tridecanoyl, iso-C14) in the cytosol. isotetradecanoyl-1-acylglycerol-3-phosphate O-acyltransferase (EC 2.3.1.51), encoded by WP_000965722.1 or EC2845350_RS18160.
- CTP + H+ + 1,2-diisotetradecanoyl-sn-glycerol 3-phosphate (12-methyl-tridecanoyl, iso-C14) => CDP-1,2-diisotetradecanoylglycerol (12-methyl-tridecanoyl, iso-C14) + Diphosphate in the cytosol. isotetradecanoyl-phosphatidate cytidylyltransferase (EC 2.7.7.41), encoded by WP_001719696.1 or EC2845350_RS08895 or EC2845350_RS01545.
- CDP-1,2-diisotetradecanoylglycerol (12-methyl-tridecanoyl, iso-C14) + Glycerol 3-phosphate => CMP + H+ + Phosphatidylglycerophosphate (12-methyltridecanoyl, iso-C14) in the cytosol. isotetradecanoyl-CDPdiacylglycerolsn-glycerol-3-phosphate 3-phosphatidyltransferase (EC 2.7.8.5), encoded by WP_001160187.1 or EC2845350_RS08890 or EC2845350_RS11895.
- H2O + Phosphatidylglycerophosphate (12-methyltridecanoyl, iso-C14) => Phosphatidylglycerol (12-methyltridecanoyl, iso-C14) + phosphate in the cytosol. isotetradecanoyl-Phosphatidylglycerophosphate phosphohydrolase (EC 3.1.3.27), encoded by (WP_000154044.1 or EC2845350_RS02895) or (WP_001256538.1 or EC2845350_RS08355).
- CDP-1,2-diisotetradecanoylglycerol (12-methyl-tridecanoyl, iso-C14) + L-serine => CMP + H+ + Phosphatidylserine (12-methyl-tridecanoyl, iso-C14) in the cytosol. isotetradecanoyl-CDPdiacylglycerol-serine O-phosphatidyltransferase (EC 2.7.8.8), encoded by EC2845350_RS15345.
- H+ + Phosphatidylserine (12-methyl-tridecanoyl, iso-C14) => CO2 + Phosphatidylethanolamine (12-methyl-tridecanoyl, iso-C14) in the cytosol. isotetradecanoyl-phosphatidylserine decarboxylase (EC 4.1.1.65), encoded by EC2845350_RS23980.
- Glycerol 3-phosphate + H+ + fa3coa,Iso-C15:0 CoA Isopentadecanoyl-CoA => 1-isopentadecanoyl-sn-glycerol 3-phosphate (13-methyl-tetradecanoyl, iso-C15) + CoA in the cytosol. isopentadecanoyl-glycerol-3-phosphate O-acyltransferase (EC 2.3.1.15), encoded by (EC2845350_RS23335 or WP_001272796.1) or (EC2845350_RS18375 and EC2845350_RS07195).
- 1-isopentadecanoyl-sn-glycerol 3-phosphate (13-methyl-tetradecanoyl, iso-C15) + fa3coa,Iso-C15:0 CoA Isopentadecanoyl-CoA => CoA + H+ + 1,2-diisopentadecanoyl-sn-glycerol 3-phosphate (13-methyl-tetradecanoyl, iso-C15) in the cytosol. isopentadecanoyl-1-acylglycerol-3-phosphate O-acyltransferase (EC 2.3.1.51), encoded by EC2845350_RS18160 or WP_000965722.1.
- CTP + H+ + 1,2-diisopentadecanoyl-sn-glycerol 3-phosphate (13-methyl-tetradecanoyl, iso-C15) => CDP-1,2-diisopentadecanoylglycerol (13-methyl-tetradecanoyl, iso-C15) + Diphosphate in the cytosol. isopentadecanoyl-phosphatidate cytidylyltransferase (EC 2.7.7.41), encoded by WP_001719696.1 or EC2845350_RS08895 or EC2845350_RS01545.
- CDP-1,2-diisopentadecanoylglycerol (13-methyl-tetradecanoyl, iso-C15) + Glycerol 3-phosphate => CMP + H+ + Phosphatidylglycerophosphate (13-methyltetradecanoyl, iso-C15) in the cytosol. isopentadecanoyl-CDPdiacylglycerolsn-glycerol-3-phosphate 3-phosphatidyltransferase (EC 2.7.8.5), encoded by EC2845350_RS08890 or WP_001160187.1 or EC2845350_RS11895.
- H2O + Phosphatidylglycerophosphate (13-methyltetradecanoyl, iso-C15) => Phosphatidylglycerol (13-methyltetradecanoyl, iso-C15) + phosphate in the cytosol. isopentadecanoyl-Phosphatidylglycerophosphate phosphohydrolase (EC 3.1.3.27), encoded by (EC2845350_RS02895 or WP_000154044.1) or (EC2845350_RS08355 or WP_001256538.1).
- CDP-1,2-diisopentadecanoylglycerol (13-methyl-tetradecanoyl, iso-C15) + L-serine => CMP + H+ + Phosphatidylserine (13-methyl-tetradecanoyl, iso-C15) in the cytosol. isopentadecanoyl-CDPdiacylglycerol-serine O-phosphatidyltransferase (EC 2.7.8.8), encoded by EC2845350_RS15345.
- H+ + Phosphatidylserine (13-methyl-tetradecanoyl, iso-C15) => CO2 + Phosphatidylethanolamine (13-methyl-tetradecanoyl, iso-C15) in the cytosol. isopentadecanoyl-phosphatidylserine decarboxylase (EC 4.1.1.65), encoded by EC2845350_RS23980.
- Glycerol 3-phosphate + H+ + fa6coa,Iso-C16:0 CoA Isohexadecanoyl-CoA => 1-isohexadecanoyl-sn-glycerol 3-phosphate (14-methyl-pentadecanoyl, iso-C16) + CoA in the cytosol. isohexadecanoyl-glycerol-3-phosphate O-acyltransferase (EC 2.3.1.15), encoded by (EC2845350_RS23335 or WP_001272796.1) or (EC2845350_RS18375 and EC2845350_RS07195).
- 1-isohexadecanoyl-sn-glycerol 3-phosphate (14-methyl-pentadecanoyl, iso-C16) + fa6coa,Iso-C16:0 CoA Isohexadecanoyl-CoA => CoA + H+ + 1,2-diisohexadecanoyl-sn-glycerol 3-phosphate (14-methyl-pentadecanoyl, iso-C16) in the cytosol. isohexadecanoyl-1-acylglycerol-3-phosphate O-acyltransferase (EC 2.3.1.51), encoded by WP_000965722.1 or EC2845350_RS18160.
- CTP + H+ + 1,2-diisohexadecanoyl-sn-glycerol 3-phosphate (14-methyl-pentadecanoyl, iso-C16) => CDP-1,2-diisohexadecanoylglycerol (14-methyl-pentadecanoyl, iso-C16) + Diphosphate in the cytosol. isohexadecanoyl-phosphatidate cytidylyltransferase (EC 2.7.7.41), encoded by EC2845350_RS08895 or WP_001719696.1 or EC2845350_RS01545.
- CDP-1,2-diisohexadecanoylglycerol (14-methyl-pentadecanoyl, iso-C16) + Glycerol 3-phosphate => CMP + H+ + Phosphatidylglycerophosphate (14-methylpentadecanoyl, iso-C16) in the cytosol. isohexadecanoyl-CDPdiacylglycerolsn-glycerol-3-phosphate 3-phosphatidyltransferase (EC 2.7.8.5), encoded by EC2845350_RS11895 or EC2845350_RS08890 or WP_001160187.1.
- H2O + Phosphatidylglycerophosphate (14-methylpentadecanoyl, iso-C16) => Phosphatidylglycerol (14-methylpentadecanoyl, iso-C16) + phosphate in the cytosol. isohexadecanoyl-Phosphatidylglycerophosphate phosphohydrolase (EC 3.1.3.27), encoded by (EC2845350_RS02895 or WP_000154044.1) or (WP_001256538.1 or EC2845350_RS08355).
- CDP-1,2-diisohexadecanoylglycerol (14-methyl-pentadecanoyl, iso-C16) + L-serine => CMP + H+ + Phosphatidylserine (14-methyl-pentadecanoyl, iso-C16) in the cytosol. isohexadecanoyl-CDPdiacylglycerol-serine O-phosphatidyltransferase (EC 2.7.8.8), encoded by EC2845350_RS15345.
- H+ + Phosphatidylserine (14-methyl-pentadecanoyl, iso-C16) => CO2 + Phosphatidylethanolamine (14-methyl-pentadecanoyl, iso-C16) in the cytosol. isohexadecanoyl-phosphatidylserine decarboxylase (EC 4.1.1.65), encoded by EC2845350_RS23980.
- Glycerol 3-phosphate + fa11coa, Iso-C17:0 CoA Isoheptadecanoyl-CoA => 1-isoheptadecanoyl-sn-glycerol 3-phosphate (15-methyl-hexadecanoyl, iso-C17) + CoA in the cytosol. isoheptadecanoyl-glycerol-3-phosphate O-acyltransferase (EC 2.3.1.15), encoded by (EC2845350_RS23335 or WP_001272796.1) or (EC2845350_RS07195 and EC2845350_RS18375).
- 1-isoheptadecanoyl-sn-glycerol 3-phosphate (15-methyl-hexadecanoyl, iso-C17) + fa11coa, Iso-C17:0 CoA Isoheptadecanoyl-CoA => CoA + 1,2-diisoheptadecanoyl-sn-glycerol 3-phosphate (15-methyl-hexadecanoyl, iso-C17) in the cytosol. isoheptadecanoyl-1-acylglycerol-3-phosphate O-acyltransferase (EC 2.3.1.51), encoded by WP_000965722.1 or EC2845350_RS18160.
- CTP + H+ + 1,2-diisoheptadecanoyl-sn-glycerol 3-phosphate (15-methyl-hexadecanoyl, iso-C17) => CDP-1,2-diisoheptadecanoylglycerol (15-methyl-hexadecanoyl, iso-C17) + Diphosphate in the cytosol. isoheptadecanoyl-phosphatidate cytidylyltransferase (EC 2.7.7.41), encoded by EC2845350_RS01545 or WP_001719696.1 or EC2845350_RS08895.
- CDP-1,2-diisoheptadecanoylglycerol (15-methyl-hexadecanoyl, iso-C17) + Glycerol 3-phosphate => CMP + H+ + Phosphatidylglycerophosphate (15-methyl-hexadecanoyl, iso-C17) in the cytosol. isoheptadecanoyl-CDPdiacylglycerolsn-glycerol-3-phosphate 3-phosphatidyltransferase (EC 2.7.8.5), encoded by EC2845350_RS11895 or WP_001160187.1 or EC2845350_RS08890.
- H2O + Phosphatidylglycerophosphate (15-methyl-hexadecanoyl, iso-C17) => Phosphatidylglycerol (15-methyl-hexadecanoyl, iso-C17) + phosphate in the cytosol. isoheptadecanoyl-Phosphatidylglycerophosphate phosphohydrolase (EC 3.1.3.27), encoded by (EC2845350_RS02895 or WP_000154044.1) or (EC2845350_RS08355 or WP_001256538.1).
- CDP-1,2-diisoheptadecanoylglycerol (15-methyl-hexadecanoyl, iso-C17) + L-serine => CMP + H+ + Phosphatidylserine (15-methyl-hexadecanoyl, iso-C17) in the cytosol. isoheptadecanoyl-CDPdiacylglycerol-serine O-phosphatidyltransferase (EC 2.7.8.8), encoded by EC2845350_RS15345.
- H+ + Phosphatidylserine (15-methyl-hexadecanoyl, iso-C17) => CO2 + Phosphatidylethanolamine (15-methyl-hexadecanoyl, iso-C17) in the cytosol. isoheptadecanoyl-phosphatidylserine decarboxylase (EC 4.1.1.65), encoded by EC2845350_RS23980.
- Glycerol 3-phosphate + NAD+ <=> Dihydroxyacetone phosphate + H+ + NADH in the cytosol. Glycerol-3-Phosphate Dehydrogenase (NAD) (EC 1.1.1.94), encoded by EC2845350_RS21090 or EC2845350_RS21090.
- Dihydroxyacetone phosphate + H2O => glycerone + phosphate in the cytosol. Alkaline Phosphatase (EC 3.1.3.1), encoded by (WP_001399981.1 or EC2845350_RS02715) or WP_000985541.1.
- Acyl coenzyme A + Dihydroxyacetone phosphate <=> 1-acylglycerone 3-phosphate(2-) + CoA + H+ in the cytosol. Acyl-CoA:glycerone-phosphate O-acyltransferase, encoded by EC2845350_RS23160 or WP_001122777.1.
- Glycerol 3-phosphate + NADP+ => Dihydroxyacetone phosphate + H+ + NADPH in the cytosol. glycerol-3-phosphate dehydrogenase (NADP) (EC 1.1.1.94), encoded by EC2845350_RS21090 or EC2845350_RS21090.
- Glycerol 3-phosphate + Ubiquinone-8 => Dihydroxyacetone phosphate + Ubiquinol-8 in the cytosol. glycerol-3-phosphate dehydrogenase (ubiquinone-8) (EC 1.1.99.5), encoded by WP_001720703.1 or WP_024171370.1.
- Glycerol 3-phosphate + Menaquinone 8 => Dihydroxyacetone phosphate + Menaquinol 8 in the cytosol. glycerol-3-phosphate dehydrogenase (menaquinone-8) (EC 1.1.99.5), encoded by EC2845350_RS20170 or ((WP_001400697.1 or EC2845350_RS13645) and (WP_000857257.1 or EC2845350_RS13640)).
- 2-Demethylmenaquinone 8 + Glycerol 3-phosphate => 2-Demethylmenaquinol 8 + Dihydroxyacetone phosphate in the cytosol. glycerol-3-phosphate dehydrogenase (demethylmenaquinone-8) (EC 1.1.99.5), encoded by EC2845350_RS20170 or ((EC2845350_RS13640 or WP_000857257.1) and (WP_001400697.1 or EC2845350_RS13645)).
- FAD + Glycerol 3-phosphate => Dihydroxyacetone phosphate + FADH2 in the cytosol. glycerol 3 phosphate dehydrogenase FAD irreversible, encoded by (WP_001400697.1 or EC2845350_RS13645) or EC2845350_RS20170 or (WP_000857257.1 or EC2845350_RS13640) or (WP_001720703.1 or WP_024171370.1).
- Glycerophosphodiester + H2O <=> Glycerol 3-phosphate + H+ + alcohol in the cytosol. Glycerophosphodiester glycerophosphohydrolase, encoded by WP_001400696.1.
- CDP-1,2-ditetradecanoylglycerol + L-serine => CMP + H+ + phosphatidylserine (ditetradecanoyl, n-C14:0) in the cytosol. Phosphatidylserine syntase (n-C14:0) (EC 2.7.8.8), encoded by EC2845350_RS15345.
- H+ + phosphatidylserine (ditetradecanoyl, n-C14:0) => CO2 + phosphatidylethanolamine (ditetradecanoyl, n-C14:0) in the cytosol. Phosphatidylserine decarboxylase (n-C14:0) (EC 4.1.1.65), encoded by EC2845350_RS23980.
- N-Acyl-L-amino acid + H2O <=> R total + H+ + L-2-Amino acid in the cytosol. N-Acyl-L-amino-acid amidohydrolase, encoded by WP_001277801.1.
- ATP + CoA + Pimelate => AMP + Pimeloyl-CoA + Diphosphate in the cytosol. 6-carboxyhexanoate-CoA ligase (EC 6.2.1.14), no gene assigned.
- 1,2-Diacyl-sn-glycerol (didodecanoyl, n-C12:0) + ATP => ADP + H+ + 1,2-didodecanoyl-sn-glycerol 3-phosphate in the cytosol. diacylglycerol kinase (n-C12:0) (EC 2.7.1.107), encoded by EC2845350_RS23340 or WP_000002907.1.
- 1,2-Diacyl-sn-glycerol (ditetradecanoyl, n-C14:0) + ATP => ADP + H+ + 1,2-ditetradecanoyl-sn-glycerol 3-phosphate in the cytosol. diacylglycerol kinase (n-C14:0) (EC 2.7.1.107), encoded by WP_000002907.1 or EC2845350_RS23340.
- 1,2-Diacyl-sn-glycerol (ditetradec-7-enoyl, n-C14:1) + ATP => ADP + H+ + 1,2-ditetradec-7-enoyl-sn-glycerol 3-phosphate in the cytosol. diacylglycerol kinase (n-C14:1) (EC 2.7.1.107), encoded by EC2845350_RS23340 or WP_000002907.1.
- 1,2-Diacyl-sn-glycerol (dihexadecanoyl, n-C16:0) + ATP => ADP + H+ + 1,2-dihexadecanoyl-sn-glycerol 3-phosphate in the cytosol. diacylglycerol kinase (n-C16:0) (EC 2.7.1.107), encoded by WP_000002907.1 or EC2845350_RS23340.
- 1,2-Diacyl-sn-glycerol (dihexadec-9-enoyl, n-C16:1) + ATP => ADP + H+ + 1,2-dihexadec-9-enoyl-sn-glycerol 3-phosphate in the cytosol. diacylglycerol kinase (n-C16:1) (EC 2.7.1.107), encoded by WP_000002907.1 or EC2845350_RS23340.
- 1,2-Diacyl-sn-glycerol (dioctadecanoyl, n-C18:0) + ATP => ADP + H+ + 1,2-dioctadecanoyl-sn-glycerol 3-phosphate in the cytosol. diacylglycerol kinase (n-C18:0) (EC 2.7.1.107), encoded by WP_000002907.1 or EC2845350_RS23340.
- 1,2-Diacyl-sn-glycerol (dioctadec-11-enoyl, n-C18:1) + ATP => ADP + H+ + 1,2-dioctadec-11-enoyl-sn-glycerol 3-phosphate in the cytosol. diacylglycerol kinase (n-C18:1) (EC 2.7.1.107), encoded by EC2845350_RS23340 or WP_000002907.1.
- (2-Aminoethyl)phosphonate + CTP + H+ => CMP-2-aminoethylphosphonate + Diphosphate in the cytosol. Ethanolamine-Phosphate Cytidylyltransferase (EC 2.7.7.14), encoded by EC2845350_RS03970.
- Glycerol 1,2-cyclic phosphate + H2O <=> DL-Glyceryl 1-phosphate in the cytosol. Glycerol 1,2-cyclic phosphate 2-glycerophosphohydrolase, encoded by WP_001400696.1.
- sn-Glycero-3-phosphocholine + H2O => Choline + Glycerol 3-phosphate + H+ in the cytosol. Glycerophosphodiester Phosphodiesterase (Glycerophosphocholine) (EC 3.1.4.2, 3.1.4.46), encoded by (EC2845350_RS20285 or WP_000073599.1) or EC2845350_RS13630 or WP_001400696.1.
- Choline + NADP+ <=> betaine aldehyde + H+ + NADPH in the cytosol. Choline dehydrogenase (NADP), encoded by EC2845350_RS02445 or EC2845350_RS07905 or EC2845350_RS09210 or WP_000855625.1 or EC2845350_RS24520 or EC2845350_RS20935.
- cholesterol + Phosphatidylcholine => lysophosphatidylcholine + cholesterol ester in the cytosol. Phosphatidylcholine:Sterol O-Acyltransferase (EC 2.3.1.43), encoded by EC2845350_RS04995 or WP_000118826.1.
- 2-Acyl-Sn-Glycero-3-Phosphocholine <=> lysophosphatidylcholine in the cytosol. Lysolecithin 2,3-acylmutase, encoded by WP_001720635.1 or EC2845350_RS18995.
- 1,2-Dianteisoheptadecanoyl-sn-glycerol + ATP => ADP + H+ + 1,2-dianteisoheptadecanoyl-sn-glycerol 3-phosphate (14-methyl-hexadecanoyl, anteiso-C17) in the cytosol. anteisoheptadecanoyl-Diacylglycerol kinase (EC 2.7.1.107), encoded by EC2845350_RS23340 or WP_000002907.1.
- 1,2-Dianteisopentadecanoyl-sn-glycerol + ATP => ADP + H+ + 1,2-dianteisopentadecanoyl-sn-glycerol 3-phosphate (12-methyl-tetradecanoyl, anteiso-C15) in the cytosol. anteisopentadecanoyl-Diacylglycerol kinase (EC 2.7.1.107), encoded by WP_000002907.1 or EC2845350_RS23340.
- 1,2-Diisoheptadecanoyl-sn-glycerol + ATP => ADP + H+ + 1,2-diisoheptadecanoyl-sn-glycerol 3-phosphate (15-methyl-hexadecanoyl, iso-C17) in the cytosol. isoheptadecanoyl-Diacylglycerol kinase (EC 2.7.1.107), encoded by EC2845350_RS23340 or WP_000002907.1.
- 1,2-Diisohexadecanoyl-sn-glycerol + ATP => ADP + H+ + 1,2-diisohexadecanoyl-sn-glycerol 3-phosphate (14-methyl-pentadecanoyl, iso-C16) in the cytosol. isohexadecanoyl-Diacylglycerol kinase (EC 2.7.1.107), encoded by WP_000002907.1 or EC2845350_RS23340.
- 1,2-Diisopentadecanoyl-sn-glycerol + ATP => ADP + H+ + 1,2-diisopentadecanoyl-sn-glycerol 3-phosphate (13-methyl-tetradecanoyl, iso-C15) in the cytosol. isopentadecanoyl-Diacylglycerol kinase (EC 2.7.1.107), encoded by EC2845350_RS23340 or WP_000002907.1.
- 1,2-Diisotetradecanoyl-sn-glycerol + ATP => ADP + H+ + 1,2-diisotetradecanoyl-sn-glycerol 3-phosphate (12-methyl-tridecanoyl, iso-C14) in the cytosol. isotetradecanoyl-Diacylglycerol kinase (EC 2.7.1.107), encoded by WP_000002907.1 or EC2845350_RS23340.
- 1-Acyl-sn-glycero-3-phosphoethanolamine (n-C12:0) + H2O => laurate + sn-Glycero-3-phosphoethanolamine + H+ in the cytosol. Lysophospholipase L1 (2-acylglycerophosphoethanolamine, n-C12:0) (EC 3.1.1.5), encoded by EC2845350_RS22255 or WP_000487640.1.
- sn-Glycero-3-phosphoethanolamine + H2O => Ethanolamine + Glycerol 3-phosphate + H+ in the cytosol. Glycerophosphodiester phosphodiesterase (Glycerophosphoethanolamine) (EC 3.1.4.46), encoded by (WP_000073599.1 or EC2845350_RS20285) or EC2845350_RS13630 or WP_001400696.1.
- 1-Acyl-sn-glycero-3-phosphoethanolamine (n-C14:0) + H2O => sn-Glycero-3-phosphoethanolamine + H+ + tetradecanoate (n-C14:0) in the cytosol. Lysophospholipase L1 (2-acylglycerophosphoethanolamine, n-C14:0) (EC 3.1.1.5), encoded by EC2845350_RS22255 or WP_000487640.1.
- 1-Acyl-sn-glycero-3-phosphoethanolamine (n-C14:1) + H2O => sn-Glycero-3-phosphoethanolamine + H+ + tetradecenoate (n-C14:1) in the cytosol. Lysophospholipase L1 (2-acylglycerophosphoethanolamine, n-C14:1) (EC 3.1.1.5), encoded by WP_000487640.1 or EC2845350_RS22255.
- 1-Acyl-sn-glycero-3-phosphoethanolamine (n-C16:0) + H2O => sn-Glycero-3-phosphoethanolamine + H+ + Hexadecanoate (n-C16:0) in the cytosol. Lysophospholipase L1 (2-acylglycerophosphoethanolamine, n-C16:0) (EC 3.1.1.5), encoded by WP_000487640.1 or EC2845350_RS22255.
- 1-Acyl-sn-glycero-3-phosphoethanolamine (n-C16:1) + H2O => sn-Glycero-3-phosphoethanolamine + H+ + Hexadecenoate (n-C16:1) in the cytosol. Lysophospholipase L1 (2-acylglycerophosphoethanolamine, n-C16:1) (EC 3.1.1.5), encoded by WP_000487640.1 or EC2845350_RS22255.
- 1-Acyl-sn-glycero-3-phosphoethanolamine (n-C18:0) + H2O => sn-Glycero-3-phosphoethanolamine + H+ + octadecanoate (n-C18:0) in the cytosol. Lysophospholipase L1 (2-acylglycerophosphoethanolamine, n-C18:0) (EC 3.1.1.5), encoded by EC2845350_RS22255 or WP_000487640.1.
- 1-Acyl-sn-glycero-3-phosphoethanolamine (n-C18:1) + H2O => sn-Glycero-3-phosphoethanolamine + H+ + octadecenoate (n-C18:1) in the cytosol. Lysophospholipase L1 (2-acylglycerophosphoethanolamine, n-C18:1) (EC 3.1.1.5), encoded by WP_000487640.1 or EC2845350_RS22255.
- 1-Acyl-sn-glycero-3-phosphoglycerol (n-C12:0) + H2O => laurate + Glycerophosphoglycerol + H+ in the cytosol. Lysophospholipase L1 (2-acylglycerophosphoglycerol, n-C12:0) (EC 3.1.1.5), encoded by EC2845350_RS22255 or WP_000487640.1.
- Glycerophosphoglycerol + H2O => Glycerol 3-phosphate + Glycerol + H+ in the cytosol. Glycerophosphodiester phosphodiesterase (Glycerophosphoglycerol) (EC 3.1.4.46), encoded by (EC2845350_RS20285 or WP_000073599.1) or EC2845350_RS13630.
- 1-Acyl-sn-glycero-3-phosphoglycerol (n-C14:0) + H2O => Glycerophosphoglycerol + H+ + tetradecanoate (n-C14:0) in the cytosol. Lysophospholipase L1 (2-acylglycerophosphoglycerol, n-C14:0) (EC 3.1.1.5), encoded by EC2845350_RS22255 or WP_000487640.1.
- 1-Acyl-sn-glycero-3-phosphoglycerol (n-C14:1) + H2O => Glycerophosphoglycerol + H+ + tetradecenoate (n-C14:1) in the cytosol. Lysophospholipase L1 (2-acylglycerophosphoglycerol, n-C14:1) (EC 3.1.1.5), encoded by WP_000487640.1 or EC2845350_RS22255.
- 1-Acyl-sn-glycero-3-phosphoglycerol (n-C16:0) + H2O => Glycerophosphoglycerol + H+ + Hexadecanoate (n-C16:0) in the cytosol. Lysophospholipase L1 (2-acylglycerophosphoglycerol, n-C16:0) (EC 3.1.1.5), encoded by WP_000487640.1 or EC2845350_RS22255.
- 1-Acyl-sn-glycero-3-phosphoglycerol (n-C16:1) + H2O => Glycerophosphoglycerol + H+ + Hexadecenoate (n-C16:1) in the cytosol. Lysophospholipase L1 (2-acylglycerophosphoglycerol, n-C16:1) (EC 3.1.1.5), encoded by EC2845350_RS22255 or WP_000487640.1.
- 1-Acyl-sn-glycero-3-phosphoglycerol (n-C18:0) + H2O => Glycerophosphoglycerol + H+ + octadecanoate (n-C18:0) in the cytosol. Lysophospholipase L1 (2-acylglycerophosphoglycerol, n-C18:0) (EC 3.1.1.5), encoded by WP_000487640.1 or EC2845350_RS22255.
- 1-Acyl-sn-glycero-3-phosphoglycerol (n-C18:1) + H2O => Glycerophosphoglycerol + H+ + octadecenoate (n-C18:1) in the cytosol. Lysophospholipase L1 (2-acylglycerophosphoglycerol, n-C18:1) (EC 3.1.1.5), encoded by EC2845350_RS22255 or WP_000487640.1.
- 2-dodecanoyl-sn-glycerol 3-phosphate + H2O => laurate + Glycerol 3-phosphate + 2 H+ in the cytosol. Lysophospholipase L2 (2-acylglycerophosphotidate, n-C12:0) (EC 3.1.1.5), encoded by EC2845350_RS22255 or WP_000487640.1.
- 2-tetradecanoyl-sn-glycerol 3-phosphate + H2O => Glycerol 3-phosphate + 2 H+ + tetradecanoate (n-C14:0) in the cytosol. Lysophospholipase L2 (2-acylglycerophosphotidate, n-C14:0) (EC 3.1.1.5), encoded by EC2845350_RS22255 or WP_000487640.1.
- 2-tetradec-7-enoyl-sn-glycerol 3-phosphate + H2O => Glycerol 3-phosphate + 2 H+ + tetradecenoate (n-C14:1) in the cytosol. Lysophospholipase L2 (2-acylglycerophosphotidate, n-C14:1) (EC 3.1.1.5), encoded by WP_000487640.1 or EC2845350_RS22255.
- 2-hexadecanoyl-sn-glycerol 3-phosphate + H2O => Glycerol 3-phosphate + 2 H+ + Hexadecanoate (n-C16:0) in the cytosol. Lysophospholipase L2 (2-acylglycerophosphotidate, n-C16:0) (EC 3.1.1.5), encoded by WP_000487640.1 or EC2845350_RS22255.
- 2-hexadec-9-enoyl-sn-glycerol 3-phosphate + H2O => Glycerol 3-phosphate + 2 H+ + Hexadecenoate (n-C16:1) in the cytosol. Lysophospholipase L2 (2-acylglycerophosphotidate, n-C16:1) (EC 3.1.1.5), encoded by EC2845350_RS22255 or WP_000487640.1.
- 2-octadecanoyl-sn-glycerol 3-phosphate + H2O => Glycerol 3-phosphate + 2 H+ + octadecanoate (n-C18:0) in the cytosol. Lysophospholipase L2 (2-acylglycerophosphotidate, n-C18:0) (EC 3.1.1.5), encoded by EC2845350_RS22255 or WP_000487640.1.
- 2-octadec-11-enoyl-sn-glycerol 3-phosphate + H2O => Glycerol 3-phosphate + 2 H+ + octadecenoate (n-C18:1) in the cytosol. Lysophospholipase L2 (2-acylglycerophosphotidate, n-C18:1) (EC 3.1.1.5), encoded by WP_000487640.1 or EC2845350_RS22255.
- 2-Acyl-sn-glycero-3-phosphoethanolamine (n-C12:0) + H2O => laurate + sn-Glycero-3-phosphoethanolamine + H+ in the cytosol. Lysophospholipase L2 (2-acylglycerophosphoethanolamine, n-C12:0) (EC 3.1.1.5), encoded by WP_000487640.1 or EC2845350_RS22255.
- 2-Acyl-sn-glycero-3-phosphoethanolamine (n-C14:0) + H2O => sn-Glycero-3-phosphoethanolamine + H+ + tetradecanoate (n-C14:0) in the cytosol. Lysophospholipase L2 (2-acylglycerophosphoethanolamine, n-C14:0) (EC 3.1.1.5), encoded by WP_000487640.1 or EC2845350_RS22255.
- 2-Acyl-sn-glycero-3-phosphoethanolamine (n-C14:1) + H2O => sn-Glycero-3-phosphoethanolamine + H+ + tetradecenoate (n-C14:1) in the cytosol. Lysophospholipase L2 (2-acylglycerophosphoethanolamine, n-C14:1) (EC 3.1.1.5), encoded by EC2845350_RS22255 or WP_000487640.1.
- 2-Acyl-sn-glycero-3-phosphoethanolamine (n-C16:0) + H2O => sn-Glycero-3-phosphoethanolamine + H+ + Hexadecanoate (n-C16:0) in the cytosol. Lysophospholipase L2 (2-acylglycerophosphoethanolamine, n-C16:0) (EC 3.1.1.5), encoded by WP_000487640.1 or EC2845350_RS22255.
- 2-Acyl-sn-glycero-3-phosphoethanolamine (n-C16:1) + H2O => sn-Glycero-3-phosphoethanolamine + H+ + Hexadecenoate (n-C16:1) in the cytosol. Lysophospholipase L2 (2-acylglycerophosphoethanolamine, n-C16:1) (EC 3.1.1.5), encoded by WP_000487640.1 or EC2845350_RS22255.
- 2-Acyl-sn-glycero-3-phosphoethanolamine (n-C18:0) + H2O => sn-Glycero-3-phosphoethanolamine + H+ + octadecanoate (n-C18:0) in the cytosol. Lysophospholipase L2 (2-acylglycerophosphoethanolamine, n-C18:0) (EC 3.1.1.5), encoded by EC2845350_RS22255 or WP_000487640.1.
- 2-Acyl-sn-glycero-3-phosphoethanolamine (n-C18:1) + H2O => sn-Glycero-3-phosphoethanolamine + H+ + octadecenoate (n-C18:1) in the cytosol. Lysophospholipase L2 (2-acylglycerophosphoethanolamine, n-C18:1) (EC 3.1.1.5), encoded by WP_000487640.1 or EC2845350_RS22255.
- 2-Acyl-sn-glycero-3-phosphoglycerol (n-C12:0) + H2O => laurate + Glycerophosphoglycerol + H+ in the cytosol. Lysophospholipase L2 (2-acylglycerophosphoglycerol, n-C12:0) (EC 3.1.1.5), encoded by EC2845350_RS22255 or WP_000487640.1.
- 2-Acyl-sn-glycero-3-phosphoglycerol (n-C14:0) + H2O => Glycerophosphoglycerol + H+ + tetradecanoate (n-C14:0) in the cytosol. Lysophospholipase L2 (2-acylglycerophosphoglycerol, n-C14:0) (EC 3.1.1.5), encoded by EC2845350_RS22255 or WP_000487640.1.
- 2-Acyl-sn-glycero-3-phosphoglycerol (n-C14:1) + H2O => Glycerophosphoglycerol + H+ + tetradecenoate (n-C14:1) in the cytosol. Lysophospholipase L2 (2-acylglycerophosphoglycerol, n-C14:1) (EC 3.1.1.5), encoded by EC2845350_RS22255 or WP_000487640.1.
- 2-Acyl-sn-glycero-3-phosphoglycerol (n-C16:0) + H2O => Glycerophosphoglycerol + H+ + Hexadecanoate (n-C16:0) in the cytosol. Lysophospholipase L2 (2-acylglycerophosphoglycerol, n-C16:0) (EC 3.1.1.5), encoded by WP_000487640.1 or EC2845350_RS22255.
- 2-Acyl-sn-glycero-3-phosphoglycerol (n-C16:1) + H2O => Glycerophosphoglycerol + H+ + Hexadecenoate (n-C16:1) in the cytosol. Lysophospholipase L2 (2-acylglycerophosphoglycerol, n-C16:1) (EC 3.1.1.5), encoded by EC2845350_RS22255 or WP_000487640.1.
- 2-Acyl-sn-glycero-3-phosphoglycerol (n-C18:0) + H2O => Glycerophosphoglycerol + H+ + octadecanoate (n-C18:0) in the cytosol. Lysophospholipase L2 (2-acylglycerophosphoglycerol, n-C18:0) (EC 3.1.1.5), encoded by EC2845350_RS22255 or WP_000487640.1.
- 2-Acyl-sn-glycero-3-phosphoglycerol (n-C18:1) + H2O => Glycerophosphoglycerol + H+ + octadecenoate (n-C18:1) in the cytosol. Lysophospholipase L2 (2-acylglycerophosphoglycerol, n-C18:1) (EC 3.1.1.5), encoded by EC2845350_RS22255 or WP_000487640.1.
- H2O + Serine phosphoethanolamine <=> O-phosphonatoethanaminium(1-) + H+ + L-serine in the cytosol. Serine-phosphoethanolamine ethanolaminephosphohydrolase, encoded by EC2845350_RS18230.
- CTP + O-phosphonatoethanaminium(1-) + H+ => CDP-ethanolamine(1-) + Diphosphate in the cytosol. Phosphoethanolamine Cytidyltransferase (EC 2.7.7.14), encoded by EC2845350_RS03970.
- 1-alkyl 2-acylglycerol + CDP-ethanolamine(1-) + H+ => 1-alkyl 2-acylglycerol 3-phosphoethanolamine + CMP + H2O in the cytosol. Alkyl Acylglycerol Phosphoethanolamine Transferase, encoded by EC2845350_RS01100 or WP_001719679.1.
- S-Adenosyl-L-methionine + O-phosphonatoethanaminium(1-) <=> N-methylethanolaminium phosphate(1-) + S-Adenosyl-L-homocysteine + H+ in the cytosol. S-Adenosyl-L-Methionine:Ethanolamine-Phosphate N-Methyltransferase (EC 2.1.1.103), encoded by WP_001395090.1.
- N-methylethanolaminium phosphate(1-) + CTP + H+ <=> CDP-N-methylethanolamine + Diphosphate in the cytosol. CTP:N-methylethanolamine-phosphate cytidylyltransferase, encoded by WP_000246138.1 or EC2845350_RS16100.

Subsystem: Glycerophospholipid metabolism